2702.483 (emmamglass/bacterialvaginosis_interactions): Folate biosynthesis
Organism: Gardnerella vaginalis
5 reactions and 2 genes.
The model file names no subsystems; reactions are grouped by the subsystem or pathway that their identifiers have in BiGG, VMH, KEGG or MetaCyc, so a group may be only a fragment of its pathway.
Identifiers like ful:C4N20_06915 are KEGG genes, often of other species, which seem to stand in for this genome's matching genes.

reaction | equation | compartment | EC | gene rule | PMID
Gtp 8,9-Hydrolase | GTP + H2O => Formamidopyrimidine nucleoside triphosphate + H+ | cytosol | 3.5.4.16 | ful:C4N20_06915 | -
Formamidopyrimidine Nucleoside Triphosphate Amidohydrolase | H2O + Formamidopyrimidine nucleoside triphosphate <=> Formate + 2,5-Diaminopyrimidine nucleoside triphosphate + H+ | cytosol | 3.5.4.16 | ful:C4N20_06915 | -
2,5-Diaminopyrimidine Nucleoside Triphosphate Mutase | 2,5-Diaminopyrimidine nucleoside triphosphate <=> 2,5-Diamino-6-(5'-triphosphoryl-3',4'-trihydroxy-2'-oxopentyl)- amino-4-oxopyrimidine | cytosol | 3.5.4.16 | ful:C4N20_06915 | -
2-Amino-4-Hydroxy-6-(Erythro-1,2,3-Trihydroxypropyl) Dihydropteridine Triphosphate Hydrolase | 2,5-Diamino-6-(5'-triphosphoryl-3',4'-trihydroxy-2'-oxopentyl)- amino-4-oxopyrimidine => 7,8-Dihydroneopterin 3'-triphosphate + H2O | cytosol | 3.5.4.16 | ful:C4N20_06915 | -
7,8-dihydrofolate synthetase | Dihydropteroate + ATP + L-Glutamate => ADP + Phosphate + H+ + Dihydrofolate | cytosol | 6.3.2.12, 6.3.2.17 | gvg:HMPREF0421_21186 | -